One subsystem of Path2Models BMID000000142615, a genome-scale metabolic model of Eubacterium rectale M104/1: 23 reactions and 13 genes.
The model assigns no subsystems; reactions are grouped by the KEGG pathway of their KEGG reaction, so a group may be only a fragment of its pathway. Arrows are two-way because the pipeline did not curate directions.

1. 5,10-Methylenetetrahydrofolate:dUMP C-methyltransferase, EC 2.1.1.45
   (6R)-5,10-methylenetetrahydrofolate + dUMP <=> dTMP + dihydrofolate(2-)  (intracellular)
   Genes: ERE_18530 or ERE_35690
   KEGG R02101

2. 5,6,7,8-tetrahydrofolate:NAD+ oxidoreductase, EC 1.5.1.3
   H(+) + NADH(2-) + dihydrofolate(2-) <=> (6S)-5,6,7,8-tetrahydrofolate + NAD(+)  (intracellular)
   Genes: ERE_18520
   KEGG R00936

3. dihydrofolate:NAD+ oxidoreductase, EC 1.5.1.3
   H(+) + NADH(2-) + folate <=> dihydrofolate(2-) + NAD(+)  (intracellular)
   Genes: ERE_18520
   KEGG R02235

4. 5,6,7,8-tetrahydrofolate:NADP+ oxidoreductase, EC 1.5.1.3
   H(+) + dihydrofolate(2-) + NADPH <=> NADP(+) + (6S)-5,6,7,8-tetrahydrofolate  (intracellular)
   Genes: ERE_18520
   KEGG R00939

5. dihydrofolate:NADP+ oxidoreductase, EC 1.5.1.3
   H(+) + NADPH + folate <=> dihydrofolate(2-) + NADP(+)  (intracellular)
   Genes: ERE_18520
   KEGG R02236

6. 5-methyltetrahydrofolate:NADP+ oxidoreductase, EC 1.5.1.20, 1.7.99.5
   H(+) + (6R)-5,10-methylenetetrahydrofolate + NADPH <=> 5-methyltetrahydrofolate(2-) + NADP(+)  (intracellular)
   Genes: ERE_31150
   KEGG R01224

7. 5-Methyltetrahydrofolate:L-homocysteine S-methyltransferase, EC 2.1.1.13, 2.1.1.14
   L-methionine zwitterion + (6S)-5,6,7,8-tetrahydrofolate <=> homocysteine zwitterion + 5-methyltetrahydrofolate(2-)  (intracellular)
   Genes: ERE_16450
   KEGG R00946

8. 5-methyltetrahydrofolate:NAD+ oxidoreductase, EC 1.5.1.20
   H(+) + NADH(2-) + (6R)-5,10-methylenetetrahydrofolate <=> 5-methyltetrahydrofolate(2-) + NAD(+)  (intracellular)
   Genes: ERE_31150
   KEGG R07168

9. 5-methyltetrahydrofolate:ferredoxin oxidoreductase, EC 1.5.7.1
   2 H(+) + 2 reduced ferredoxin + (6R)-5,10-methylenetetrahydrofolate <=> 2 oxidized ferredoxin + 5-methyltetrahydrofolate(2-)  (intracellular)
   Genes: ERE_31150
   KEGG R01217

10. 5,6,7,8-tetrahydrofolate:NAD+ oxidoreductase, EC 1.5.1.3
   2 H(+) + 2 NADH(2-) + folate <=> (6S)-5,6,7,8-tetrahydrofolate + 2 NAD(+)  (intracellular)
   Genes: ERE_18520
   KEGG R00937

11. 5,10-methylenetetrahydrofolate:NAD+ oxidoreductase, EC 1.5.1.15, 1.5.1.5
   (6R)-5,10-methylenetetrahydrofolate + NAD(+) <=> NADH(2-) + (6R)-5,10-methenyltetrahydrofolate  (intracellular)
   Genes: ERE_32400
   KEGG R01218

12. R04326, EC 2.1.2.2
   H2O + N(1)-(5-phospho-D-ribosyl)glycinamide(1-) + (6R)-5,10-methenyltetrahydrofolate <=> 2 H(+) + N(2)-formyl-N(1)-(5-phospho-D-ribosyl)glycinamide(2-) + (6S)-5,6,7,8-tetrahydrofolate  (intracellular)
   Genes: ERE_20190
   KEGG R04326

13. 10-Formyltetrahydrofolate:5'-phosphoribosylglycinamide formyltransferase, EC 2.1.2.2
   H(+) + N(2)-formyl-N(1)-(5-phospho-D-ribosyl)glycinamide(2-) + (6S)-5,6,7,8-tetrahydrofolate <=> 10-formyltetrahydrofolate(2-) + N(1)-(5-phospho-D-ribosyl)glycinamide(1-)  (intracellular)
   Genes: ERE_20190 or ERE_05550 or ERE_32390
   KEGG R04325

14. 10-Formyltetrahydrofolate:5'-phosphoribosyl-5-amino-4-imidazolecarboxamide formyltransferase, EC 2.1.2.3
   10-formyltetrahydrofolate(2-) + 5-amino-1-(5-phospho-D-ribosyl)imidazole-4-carboxamide(2-) <=> 5-formamido-1-(5-phospho-D-ribosyl)imidazole-4-carboxamide(2-) + (6S)-5,6,7,8-tetrahydrofolate  (intracellular)
   Genes: ERE_05550 or ERE_20190 or ERE_32390
   KEGG R04560

15. 5,10-Methylenetetrahydrofolate:glycine hydroxymethyltransferase, EC 2.1.2.1
   (6R)-5,10-methylenetetrahydrofolate + H2O + glycine <=> L-serine + (6S)-5,6,7,8-tetrahydrofolate  (intracellular)
   Genes: ERE_10160 or ERE_20250
   KEGG R00945

16. 10-Formyltetrahydrofolate:L-methionyl-tRNA N-formyltransferase, EC 2.1.2.9
   (6S)-5,6,7,8-tetrahydrofolate + N-formylmethionyl-tRNA(fMet) <=> 10-formyltetrahydrofolate(2-) + Met-tRNA(Met)  (intracellular)
   Genes: ERE_06240
   KEGG R03940

17. 5,10-Methenyltetrahydrofolate 5-hydrolase (decyclizing), EC 3.5.4.9, 6.3.4.3
   H2O + (6R)-5,10-methenyltetrahydrofolate <=> H(+) + 10-formyltetrahydrofolate(2-)  (intracellular)
   Genes: ERE_32400
   KEGG R01655

18. Formate:tetrahydrofolate ligase (ADP-forming), EC 3.5.4.9, 6.3.4.3
   ATP + formate + (6S)-5,6,7,8-tetrahydrofolate <=> 10-formyltetrahydrofolate(2-) + ADP + phosphate  (intracellular)
   Genes: ERE_32390 or ERE_05550 or ERE_20190
   KEGG R00943

19. 5,6,7,8-tetrahydrofolate:NADP+ oxidoreductase, EC 1.5.1.3
   2 H(+) + 2 NADPH + folate <=> 2 NADP(+) + (6S)-5,6,7,8-tetrahydrofolate  (intracellular)
   Genes: ERE_18520
   KEGG R00940

20. 5,10-methylenetetrahydrofolate:NADP+ oxidoreductase, EC 1.5.1.5
   (6R)-5,10-methylenetetrahydrofolate + NADP(+) <=> (6R)-5,10-methenyltetrahydrofolate + NADPH  (intracellular)
   Genes: ERE_32400
   KEGG R01220

21. 5-Formyltetrahydrofolate cyclo-ligase (ADP-forming), EC 6.3.3.2
   H(+) + ATP + 5-Formyltetrahydrofolate <=> H(+) + (6R)-5,10-methenyltetrahydrofolate + ADP + phosphate  (intracellular)
   Genes: ERE_26760
   KEGG R02301

22. 5,10-Methylenetetrahydrofolate:D-alanine 2-hydroxymethyltransferase, EC 2.1.2.7
   D-alanine zwitterion + (6R)-5,10-methylenetetrahydrofolate + H2O <=> 2-methylserine zwitterion + (6S)-5,6,7,8-tetrahydrofolate  (intracellular)
   Genes: ERE_10160 or ERE_20250
   KEGG R01225

23. S-aminomethyldihydrolipoylprotein:(6S)-tetrahydrofolate aminomethyltransferase (ammonia-forming), EC 2.1.2.10
   NH4(+) + dihydrolipoylprotein + (6R)-5,10-methylenetetrahydrofolate <=> (6S)-5,6,7,8-tetrahydrofolate + S(8)-aminomethyldihydrolipoylprotein  (intracellular)
   Genes: ERE_10160 or ERE_20250
   KEGG R04125

Subsystem: One carbon pool by folate